AGORA2 Escherichia coli KTE230: Arginine and proline metabolism
Organism: Escherichia coli KTE230
45 reactions and 72 genes.

1. 1-Pyrroline-4-hydroxy-2-carboxylate aminohydrolase (decyclizing), EC 3.5.4.22
   1-Pyrroline-4-hydroxy-2-carboxylate + Water + proton ⇌ 2,5-Dioxopentanoate + Ammonium  (cytosol)
   Genes: A17Y_RS20310

2. 5-deoxyadenosine nuclosidase
   5-Deoxyadenosine + Water → 5-deoxyribose + Adenine  (cytosol)

3. Trans-aconitate methyltransferase, EC 2.1.1.144
   trans-Aconitate + S-Adenosyl-L-methionine → E-3-carboxy-2-pentenedioate 6-methyl ester + S-Adenosyl-L-homocysteine  (cytosol)
   Genes: WP_001286540.1 or A17Y_RS14975

4. S-Adenosyl-L-methionine:[myelin-basic-protein]-arginine N-omega methyltransferase
   S-Adenosyl-L-methionine + [Myeline basic protein] L-arginine ⇌ S-Adenosyl-L-homocysteine + proton + [Myeline basic protein] N(omega)-methyl-L-arginine  (cytosol)
   Genes: WP_000096035.1

5. acetylornithine transaminase, EC 2.6.1.11
   N(2)-acetyl-L-ornithine + 2-Oxoglutarate ⇌ 2-acetamido-5-oxopentanoate + L-glutamate  (cytosol)
   Genes: 1181776.3.4750_7.peg

6. glutamate 5-kinase, EC 2.7.2.11
   ATP + L-glutamate → ADP + L-Glutamate 5-phosphate  (cytosol)
   Genes: 1181776.3.538.peg

7. Glutamate-5-semialdehyde dehydrogenase, reversible, EC 1.2.1.41
   L-Glutamate 5-phosphate + proton + Nicotinamide adenine dinucleotide phosphate - reduced ⇌ L-Glutamate 5-semialdehyde + Nicotinamide adenine dinucleotide phosphate + hydrogenphosphate  (cytosol)
   Genes: 1181776.3.539.peg

8. ornithine transacetylase, EC 2.3.1.35
   N(2)-acetyl-L-ornithine + L-glutamate ⇌ N-acetyl-L-glutamate(2-) + Ornithine  (cytosol)
   Genes: 1181776.3.4749_17.peg

9. acetylglutamate kinase, EC 2.7.2.8
   N-acetyl-L-glutamate(2-) + ATP → N-acetyl-L-gamma-glutamyl phosphate(3-) + ADP  (cytosol)
   Genes: (A17Y_RS01295 or WP_001339391.1) or (A17Y_RS01295 or WP_001339391.1)

10. L-Arginine:glycine amidinotransferase
   4-Aminobutanoate + L-arginine ⇌ 4-Guanidinobutanoate + Ornithine  (cytosol)
   Genes: A17Y_RS01355 or A17Y_RS22455 or A17Y_RS18580 or A17Y_RS09985

11. 4-Guanidinobutanoate amidinohydrolase
   4-Guanidinobutanoate + Water ⇌ 4-Aminobutanoate + Urea  (cytosol)
   Genes: WP_001533949.1 or A17Y_RS20590

12. Adenosylmethionine Decarboxylase, EC 4.1.1.50
   S-Adenosyl-L-methionine + proton → S-Adenosylmethioninamine + Carbon dioxide  (cytosol)
   Genes: A17Y_RS21885

13. allophanate hydrolase, EC 3.5.1.54
   Allophanate + Water + 3 proton → 2 Carbon dioxide + 2 Ammonium  (cytosol)
   Genes: A17Y_RS19090 and A17Y_RS19095

14. amidase, EC 3.5.1.4
   4-Guanidinobutanamide + Water → 4-Guanidinobutanoate + Ammonium  (cytosol)
   Genes: A17Y_RS21075

15. amidase, EC 3.5.1.4
   Water + 2-Phenylacetamide → Ammonium + phenylacetate  (cytosol)
   Genes: A17Y_RS21075

16. amidase, EC 3.5.1.4
   Acetamide + Water → Acetate + Ammonium  (cytosol)
   Genes: A17Y_RS21075

17. amidase, EC 3.5.1.4
   Acrylamide + Water → acrylate + Ammonium  (cytosol)
   Genes: A17Y_RS21075

18. Arginine deiminase, EC 3.5.3.6
   L-arginine + Water → L-citrulline + Ammonium  (cytosol)
   Genes: (A17Y_RS23090 or WP_001346533.1) or (WP_001346533.1 or A17Y_RS23090)

19. arginine decarboxylase, EC 4.1.1.19
   L-arginine + proton → agmatinium(2+) + Carbon dioxide  (cytosol)
   Genes: A17Y_RS00325 or A17Y_RS07870 or (WP_000978663.1 or WP_001295380.1)

20. agmatinase, EC 3.5.3.11
   agmatinium(2+) + Water → Putrescine + Urea  (cytosol)
   Genes: A17Y_RS07880 or WP_000105562.1

21. Spermidine:putrescine 4-aminobutyltransferase
   Putrescine + Spermidine ⇌ trimethylenediaminium + Homospermidine  (cytosol)
   Genes: WP_000197205.1 or A17Y_RS01415

22. Putrescine:putrescine 4-aminobutyltransferase (ammonia-forming)
   2 Putrescine ⇌ Homospermidine + Ammonium  (cytosol)
   Genes: A17Y_RS01415 or WP_000197205.1

23. Putrescine Transaminase, EC 2.6.1.29
   2-Oxoglutarate + Putrescine → 4-Aminobutanal + L-glutamate  (cytosol)
   Genes: A17Y_RS06345 or WP_032140966.1

24. Arginine racemase
   L-arginine ⇌ D-arginine  (cytosol)
   Genes: A17Y_RS01845 or A17Y_RS10465

25. Arginine succinyltransferase, EC 2.3.1.109
   L-arginine + Succinyl-CoA → Coenzyme A + proton + N2-Succinyl-L-arginine  (cytosol)
   Genes: A17Y_RS14030 or WP_000989441.1

26. Succinylarginine dihydrolase, EC 2.6.1.69
   2 Water + 2 proton + N2-Succinyl-L-arginine → Carbon dioxide + 2 Ammonium + N2-Succinyl-L-ornithine  (cytosol)
   Genes: (A17Y_RS14040 or WP_000994986.1) or (A17Y_RS23090 or WP_001346533.1)

27. Succinylornithine transaminase, EC 2.6.1.81
   2-Oxoglutarate + N2-Succinyl-L-ornithine → L-glutamate + N2-Succinyl-L-glutamate 5-semialdehyde  (cytosol)
   Genes: A17Y_RS14025

28. Succinylglutamic semialdehyde dehydrogenase, EC 1.2.1.71
   Water + Nicotinamide adenine dinucleotide + N2-Succinyl-L-glutamate 5-semialdehyde → 2 proton + Nicotinamide adenine dinucleotide - reduced + N2-Succinyl-L-glutamate  (cytosol)
   Genes: A17Y_RS14035

29. Succinylglutamate desuccinylase, EC 3.5.1.96
   Water + N2-Succinyl-L-glutamate → L-glutamate + Succinate  (cytosol)
   Genes: (A17Y_RS14045 or WP_000368521.1) or (A17Y_RS14045 or WP_000368521.1)

30. Carbamate kinase, EC 2.7.2.2
   ATP + Carbon dioxide + Ammonium ⇌ ADP + Carbamoyl phosphate + 2 proton  (cytosol)
   Genes: A17Y_RS23095 or A17Y_RS01975 or WP_000428627.1 or WP_000240546.1 or WP_000855367.1 or WP_000037984.1 or A17Y_RS19810 or A17Y_RS20645 or WP_000661611.1

31. N-acetylornithine carbamoyltransferase, EC 2.1.3.9
   N(2)-acetyl-L-ornithine + Carbamoyl phosphate → N-Acetyl-L-citrulline + hydrogenphosphate  (cytosol)
   Genes: A17Y_RS09980 or A17Y_RS07890 or WP_001088087.1 or WP_000087285.1 or WP_000098601.1 or A17Y_RS02000

32. Creatinine iminohydrolase
   creatinine + Water + proton ⇌ N-Methylhydantoin + Ammonium  (cytosol)
   Genes: WP_001176294.1 or A17Y_RS15870

33. L-Erythro-4-Hydroxyglutamate:2-Oxoglutarate Aminotransferase, EC 2.6.1.1
   2-Oxoglutarate + erythro-4-hydroxy-L-glutamate(1-) → 4-hydroxy-2-oxoglutarate(2-) + L-glutamate  (cytosol)
   Genes: A17Y_RS18090 or WP_000462701.1

34. 2-dehydro-3-deoxy-phosphogluconate aldolase, EC 4.1.2.14
   4-hydroxy-2-oxoglutarate(2-) ⇌ glyoxylate + Pyruvate  (cytosol)
   Genes: (A17Y_RS13545 and A17Y_RS13545) or A17Y_RS13545

35. gamma-glutamyl-gamma aminobutyric acid dehydrogenase, EC 1.2.1.-
   gamma-glutamyl-gamma-butyraldehyde + Water + Nicotinamide adenine dinucleotide phosphate ⇌ gamma-glutamyl-gamma aminobutyric acid + 2 proton + Nicotinamide adenine dinucleotide phosphate - reduced  (cytosol)
   Genes: A17Y_RS04625 or WP_001289179.1 or WP_000799949.1

36. Gamma-glutamyl-gamma aminobutyric acid dehydrogenase, NAD, EC 1.2.1.-
   gamma-glutamyl-gamma-butyraldehyde + Water + Nicotinamide adenine dinucleotide ⇌ gamma-glutamyl-gamma aminobutyric acid + 2 proton + Nicotinamide adenine dinucleotide - reduced  (cytosol)
   Genes: A17Y_RS04625 or WP_000799949.1 or WP_001289179.1

37. methylthioadenosine nucleosidase, EC 3.2.2.16
   5-Methylthioadenosine + Water → 5-Methylthio-D-ribose + Adenine  (cytosol)
   Genes: A17Y_RS21685 and A17Y_RS21685

38. L-ProlineNADP+ 5-oxidoreductase, EC 1.5.1.2
   Nicotinamide adenine dinucleotide phosphate + L-proline ⇌ 1-Pyrroline-5-carboxylate + 2 proton + Nicotinamide adenine dinucleotide phosphate - reduced  (cytosol)
   Genes: WP_001304841.1 or A17Y_RS20440

39. L-ProlineNAD+ 5-Oxidoreductase, EC 1.5.1.2, 1.5.99.8
   Nicotinamide adenine dinucleotide + L-proline → 1-Pyrroline-5-carboxylate + 2 proton + Nicotinamide adenine dinucleotide - reduced  (cytosol)
   Genes: WP_001304841.1 or A17Y_RS20440

40. Proline Dehydrogenase, EC 1.5.-.-, 1.5.99.8
   Flavin adenine dinucleotide oxidized + L-proline → 1-Pyrroline-5-carboxylate + Flavin adenine dinucleotide reduced + proton  (cytosol)
   Genes: A17Y_RS17740

41. Proline dehydrogenase (trans-4-Hydroxy-L-proline), EC 1.5.99.8
   trans-4-hydroxy-L-proline + Flavin adenine dinucleotide oxidized ⇌ L-1-Pyrroline-3-hydroxy-5-carboxylate + Flavin adenine dinucleotide reduced + proton  (cytosol)
   Genes: A17Y_RS17740

42. Glutathionylspermidine amidase, EC 3.5.1.78
   Glutathionylspermidine + Water → Reduced glutathione + Spermidine  (cytosol)
   Genes: A17Y_RS07075

43. Glutathionylspermidine synthetase, EC 6.3.1.8
   ATP + Reduced glutathione + Spermidine → ADP + Glutathionylspermidine + proton + hydrogenphosphate  (cytosol)
   Genes: A17Y_RS07075

44. Spermidine acetyltransferase, EC 2.3.1.57
   Acetyl-CoA + Spermidine → N(1)-acetylspermidinium(2+) + Coenzyme A + proton  (cytosol)
   Genes: WP_001138584.1 or A17Y_RS14815

45. Spermidine acetyltransferase (N8), EC 2.3.1.57, 2.6.1.29
   Acetyl-CoA + Spermidine → Coenzyme A + proton + N(8)-acetylspermidinium(2+)  (cytosol)
   Genes: WP_001138584.1 or A17Y_RS14815

Genes: A17Y_RS20310, WP_001533949.1, A17Y_RS20590, A17Y_RS01295, WP_001339391.1, A17Y_RS09980, A17Y_RS07890, WP_001088087.1, WP_000087285.1, WP_000098601.1, A17Y_RS02000, WP_001286540.1, A17Y_RS14975, 1181776.3.4750_7.peg, A17Y_RS21885, A17Y_RS07880, WP_000105562.1, A17Y_RS19090, A17Y_RS19095, A17Y_RS21075, A17Y_RS01355, A17Y_RS22455, A17Y_RS18580, A17Y_RS09985, A17Y_RS23090, WP_001346533.1, A17Y_RS00325, A17Y_RS07870, WP_000978663.1, WP_001295380.1, A17Y_RS01845, A17Y_RS10465, A17Y_RS14030, WP_000989441.1, A17Y_RS23095, A17Y_RS01975, WP_000428627.1, WP_000240546.1, WP_000855367.1, WP_000037984.1, A17Y_RS19810, A17Y_RS20645, WP_000661611.1, WP_001176294.1, A17Y_RS15870, A17Y_RS13545, A17Y_RS18090, WP_000462701.1, 1181776.3.539.peg, A17Y_RS04625, WP_001289179.1, WP_000799949.1, 1181776.3.538.peg, A17Y_RS07075, WP_000096035.1, A17Y_RS21685, 1181776.3.4749_17.peg, WP_001304841.1, A17Y_RS20440, A17Y_RS17740, WP_000197205.1, A17Y_RS01415, A17Y_RS06345, WP_032140966.1, A17Y_RS14040, WP_000994986.1, A17Y_RS14045, WP_000368521.1, A17Y_RS14035, A17Y_RS14025, WP_001138584.1, A17Y_RS14815